SRR9220662.asm1 (Gibbons-Lab/2021_microbiome_course_data): Alternate Carbon source
Organism: an organism or community that the file does not name
3 reactions and 5 genes.
The model file names no subsystems; reactions are grouped by the subsystem or pathway that their identifiers have in BiGG, VMH, KEGG or MetaCyc, so a group may be only a fragment of its pathway.

1. D Galactosamine transport via PEPPyr  periplasm
   D Galactosamine C6H13NO5 [periplasm] + Phosphoenolpyruvate [cytosol] → D Galactosamine 6 phosphate C6H14NO8P [cytosol] + Pyruvate [cytosol]
   Genes: k141_178_121 and k141_178_126 and k141_178_127

2. N Acetyl D Galactosamine 6 phosphate isomerase, EC 5.3.1.-
   D Galactosamine 6 phosphate C6H14NO8P + H2O → Ammonium + D-Tagatose 6-phosphate  (cytosol)
   Genes: k141_178_128

3. Raffinose hydrolase, EC 3.2.1.26
   H2O + Raffinose → D-Fructose + Melibiose  (periplasm)
   Genes: k141_171_70